Biotin metabolism in Eggerthella lenta
Subsystem of 84112.3 (emmamglass/PATHGENN), a genome-scale metabolic model of Eggerthella lenta. It holds 4 reactions and 5 genes.
The model file names no subsystems; reactions are grouped by the subsystem or pathway that their identifiers have in BiGG, VMH, KEGG or MetaCyc, so a group may be only a fragment of its pathway.
Identifiers like ele:Elen_2894 are KEGG genes, often of other species, which seem to stand in for this genome's matching genes.

reaction | equation | compartment | EC | gene rule | PMID
rxn00792_c: Biotin:CoA ligase (AMP-forming) | BIOT + ATP => Biotinyl-5-AMP + PPi | cytosol | 6.2.1.11, 6.3.4.10, 6.3.4.11 | ele:Elen_2894 or wci:WS105_0555 or ele:Elen_2684 | -
rxn06864_c: Biotinyl-5'-AMP:apo-[carboxylase] ligase (AMP-forming) | Apo-[carboxylase] + Biotinyl-5-AMP <=> AMP + 2 H+ + Holo-[carboxylase] | cytosol | 6.3.4.10, 6.3.4.11, 6.3.4.15 | ele:Elen_2894 or wci:WS105_0555 or ele:Elen_2684 | -
rxn16573_c: Pimelyl-[Acyl-Carrier Protein] Methyl Ester Hydrolase | O-[S-(6-methoxycarbonylhexanoyl)pantetheine-4'-phosphoryl]-L-serine(1-) residue + H2O <=> 7-Hydroxy-7-oxoheptanoyl-[acyl-carrier protein] + Methanol | cytosol | 3.1.1.85 | fad:CDH04_04940 | -
rxn27785_c: 7,8-Diaminononanoate:carbon-dioxide cyclo-ligase | 7-8-Diaminononanoate + ATP + CO2 => Dethiobiotin + ADP + Phosphate + 3 H+ | cytosol | 6.3.3.3 | sgl:SG1466 | -